AGORA2 Streptococcus parauberis KCTC 11980BP: genome-scale metabolic model of Streptococcus parauberis KCTC 11980BP (version 2.01)
AGORA2 reconstructs the metabolism of human-associated microbes: drafts from KBase/ModelSEED refined with the DEMETER pipeline (Heinken et al. 2023, PMID 36658342).

The model has 1293 reactions, 1284 metabolites and 930 genes. Metabolites by compartment: cytosol 1146, extracellular space 138.

Subsystems (reactions, genes):
- Exchange/demand reaction: 148, 113
- Transport, extracellular: 143, 134
- Glycerophospholipid metabolism: 129, 34
- Fatty acid synthesis: 96, 6
- Cell wall biosynthesis: 63, 32
- Nucleotide interconversion: 62, 49
- Glycolysis/gluconeogenesis: 32, 55
- Folate metabolism: 26, 35
- Xenobiotics metabolism: 26, 21
- Pyrimidine synthesis: 22, 17
- Pentose phosphate pathway: 19, 27
- Starch and sucrose metabolism: 19, 16
- Peptide metabolism: 18, 3
- Pentose and glucuronate interconversions: 17, 26
- Aminosugar metabolism: 17, 24
- Flavonoid, isoflavonoid, and polyphenol metabolism: 17, 15
- Methionine and cysteine metabolism: 16, 21
- Pyruvate metabolism: 16, 27
- Fructose and mannose metabolism: 16, 22
- Arginine and proline metabolism: 15, 21
- Purine catabolism: 14, 16
- Reactions with no subsystem: 14, 17
- Galactose metabolism: 13, 22
- Fatty acid oxidation: 13, 15
- NAD metabolism: 13, 14
- CoA synthesis: 12, 10
- Glycine, serine, alanine, and threonine metabolism: 12, 14
- Valine, leucine, and isoleucine metabolism: 11, 11
- Purine synthesis: 11, 12
- Phenylalanine metabolism: 11, 16
- Thiamine metabolism: 10, 16
- Lysine metabolism: 9, 13
- Propanoate metabolism: 9, 16
- Alanine and aspartate metabolism: 9, 10
- Miscellaneous: 9, 12
- Vitamin B6 metabolism: 8, 8
- Butanoate metabolism: 8, 16
- Glutathione metabolism: 8, 11
- Terpenoid backbone biosynthesis: 8, 6
- Squalene and cholesterol synthesis: 7, 14
- Pyrimidine catabolism: 6, 9
- Vitamin B12 metabolism: 6, 1
- Sulfur metabolism: 6, 13
- Drug metabolism: 6, 5
- Inositol phosphate metabolism: 6, 7
- Beta-alanine metabolism: 5, 10
- Sphingolipid metabolism: 5, 5
- Glutamate metabolism: 5, 4
- N-glycan degradation: 5, 6
- Citric acid cycle: 5, 10
- Cholesterol metabolism: 5, 5
- Vitamin B2 metabolism: 5, 9
- Histidine metabolism: 5, 9
- O-glycan degradation: 5, 2
- Nucleotide salvage pathway: 4, 9
- Ubiquinone and other terpenoid-quinone biosynthesis: 4, 1
- Bile acid metabolism: 4, 11
- Urea cycle: 4, 5
- Vitamin A metabolism: 4, 6
- Tyrosine metabolism: 3, 9
- Plant polysaccharide degradation: 3, 4
- Tryptophan metabolism: 3, 6
- Ascorbate and aldarate metabolism: 3, 5
- Tetrahydrobiopterin metabolism: 3, 4
- Nucleotide sugar metabolism: 3, 7
- Glyoxylate and dicarboxylate metabolism: 3, 6
- Lipopolysaccharide biosynthesis: 3, 4
- Geraniol degradation: 3, 6
- Fatty acid biosynthesis: 3, 2
- Benzoate degradation: 2, 4
- Zeatin biosynthesis: 2, 2
- Toluene degradation: 2, 3
- Steroid metabolism: 2, 3
- Atrazine degradation: 2, 4
- Heme synthesis: 2, 3
- Bile acid synthesis: 2, 6
- Histone phosphorylation: 2, 4
- Limonene and pinene degradation: 2, 2
- Unassigned: 2, 7
- Selenoamino acid metabolism: 2, 4
- ROS detoxification: 2, 2
- Taurine and hypotaurine metabolism: 2, 3
- Others: 2, 5
- Aminobenzoate degradation: 1, 2
- Biotin metabolism: 1, 4
- Heparan sulfate degradation: 1, 1
- tRNA Charging: 1, 1
- Glycosphingolipid metabolism: 1, 4
- Arachidonic acid metabolism: 1, 1
- Biosynthesis of siderophore group nonribosomal peptides: 1, 3
- C5-branched dibasic acid metabolism: 1, 2
- Primary amine metabolism: 1, 1
- Cyanoamino acid metabolism: 1, 2
- Oxidative phosphorylation: 1, 2
- Lipoate metabolism: 1, 2
- Carbon fixation in photosynthetic organisms: 1, 1
- Naphthalene degradation: 1, 1